One subsystem of GCF_964063415.1_Latilactobacillus_sakei_J33_protein_gapfilled_noO2_appliedMedium (Shinzen31/models_gapfilled), a genome-scale metabolic model of an organism or community that the file does not name: 4 reactions and 3 genes.
The model file names no subsystems; reactions are grouped by the subsystem or pathway that their identifiers have in BiGG, VMH, KEGG or MetaCyc, so a group may be only a fragment of its pathway.

reaction | equation | compartment | EC | gene rule | PMID
hydrogen-peroxide:hydrogen-peroxide oxidoreductase | O2 + 2 H2O => 2 H2O2 | cytosol | 1.11.1.21, 1.11.1.6 | WP_099960141.1 | -
(R)-Glycerate:NADP+ oxidoreductase | NADP + Glycerate <=> Tartronate semialdehyde + NADPH + H+ | cytosol | 1.1.1.60 | WP_011374172.1 | -
(R)-Glycerate:NAD+ oxidoreductase | NAD + Glycerate <=> NADH + H+ + Tartronate semialdehyde | cytosol | 1.1.1.60 | WP_011374172.1 | -
2-Phosphoglycolate phosphohydrolase | 2-Phosphoglycolate + H2O => Glycolate + Phosphate | cytosol | 3.1.3.18 | WP_016264323.1 | -

Genes: WP_099960141.1, WP_011374172.1, WP_016264323.1

Subsystem: Glyoxylate and dicarboxylate metabolism